Lactobacillus rhamnosus strain HCT70 (Tjmoutinho/Lactobacillus): Naphthalene degradation
Organism: Lacticaseibacillus rhamnosus
7 reactions and 3 genes.
The model file names no subsystems; reactions are grouped by the subsystem or pathway that their identifiers have in BiGG, VMH, KEGG or MetaCyc, so a group may be only a fragment of its pathway.

1. rxn04723, EC 1.2.1.-
   H2O + NAD + 3-Methylsalicylaldehyde <-> NADH + 2 H+ + 3-Methylsalicylate  (cytosol)
   Genes: 47715_._207_._peg_._745

2. (2-naphthyl)methanol:NAD+ oxidoreductase, EC 1.1.1.1
   NAD + (2-Naphthyl)methanol <-> NADH + H+ + 2-Naphthaldehyde  (cytosol)
   Genes: 47715_._207_._peg_._1414 or 47715_._207_._peg_._2885

3. rxn04737, EC 1.2.1.-
   H2O + NAD + 2-Naphthaldehyde <-> NADH + 2 H+ + 2-Naphthoic acid  (cytosol)
   Genes: 47715_._207_._peg_._745

4. salicylaldehyde:NAD+ oxidoreductase, EC 1.2.1.-, 1.2.1.65
   H2O + NAD + Salicylaldehyde <-> NADH + 2 H+ + SALC  (cytosol)
   Genes: 47715_._207_._peg_._745

5. 1-hydroxymethylnaphthalene:NAD+ oxidoreductase, EC 1.1.1.1
   NAD + 1-Naphthalenemethanol <-> NADH + H+ + 1-Naphthaldehyde  (cytosol)
   Genes: 47715_._207_._peg_._1414 or 47715_._207_._peg_._2885

6. rxn04727, EC 1.2.1.-
   H2O + NAD + 1-Naphthaldehyde <-> NADH + 2 H+ + 1-Naphthoic acid  (cytosol)
   Genes: 47715_._207_._peg_._745

7. rxn04744, EC 1.2.1.-
   H2O + NAD + 4-Hydroxymethylsalicylaldehyde <-> NADH + 2 H+ + 4-Hydroxymethylsalicylate  (cytosol)
   Genes: 47715_._207_._peg_._745